Glycine, serine, alanine, and threonine metabolism in Salmonella enterica subsp enterica serovar Montevideo str CT 02035327
Subsystem of AGORA2 Salmonella enterica subsp enterica serovar Montevideo str CT 02035327, a genome-scale metabolic model of Salmonella enterica subsp enterica serovar Montevideo str CT 02035327, version 2.01. It holds 18 reactions and 24 genes.

- L-aspartate + ATP → 4-Phospho-L-aspartate + ADP in the cytosol. aspartate kinase, irreversible, encoded by 882862.3.1998.peg or 882862.3.2408.peg or 882862.3.831.peg.
- L-Aspartate 4-semialdehyde + Nicotinamide adenine dinucleotide phosphate + hydrogenphosphate ⇌ 4-Phospho-L-aspartate + proton + Nicotinamide adenine dinucleotide phosphate - reduced in the cytosol. aspartate-semialdehyde dehydrogenase (EC 1.2.1.11), encoded by 882862.3.1590_2.peg or 882862.3.2970_2.peg. MetaNetX MNXR832.
- Choline sulfate + Water → Choline + proton + sulfate in the cytosol. Choline sulfate sulfohydrolase (EC 3.1.6.6), encoded by SEEM5327_RS35340. MetaNetX MNXR1156.
- L-homoserine + Nicotinamide adenine dinucleotide ⇌ L-Aspartate 4-semialdehyde + proton + Nicotinamide adenine dinucleotide - reduced in the cytosol. homoserine dehydrogenase (NADH) (EC 1.1.1.3), encoded by 882862.3.2408_1.peg or 882862.3.831_1.peg. MetaNetX MNXR3044.
- L-homoserine + Nicotinamide adenine dinucleotide phosphate ⇌ L-Aspartate 4-semialdehyde + proton + Nicotinamide adenine dinucleotide phosphate - reduced in the cytosol. homoserine dehydrogenase (NADPH) (EC 1.1.1.3), encoded by 882862.3.2408.peg or 882862.3.831.peg. MetaNetX MNXR3045.
- ATP + L-homoserine → ADP + proton + O-phosphonato-L-homoserine(2-) in the cytosol. homoserine kinase (EC 2.7.1.39), encoded by 882862.3.2409_6.peg. Rhea 13988; KEGG R01771; MetaNetX MNXR100737.
- Water + O-phosphonato-L-homoserine(2-) → hydrogenphosphate + L-threonine in the cytosol. Threonine Synthase (EC 4.2.3.1), encoded by 882862.3.2410.peg. KEGG R01466; MetaNetX MNXR104846.
- L-threonine → Acetaldehyde + Glycine in the cytosol. Threonine aldolase, encoded by 882862.3.3576.peg.
- Glycine + proton + Lipoylprotein → S-Aminomethyldihydrolipoylprotein + Carbon dioxide in the cytosol. glycine-cleavage complex (EC 1.4.4.2), encoded by SEEM5327_RS41445. MetaNetX MNXR55549.
- S-Aminomethyldihydrolipoylprotein + 5,6,7,8-Tetrahydrofolate → Dihydrolipolprotein + 5,10-Methylenetetrahydrofolate + Ammonium in the cytosol. glycine cleavage complex (EC 2.1.2.10), encoded by SEEM5327_RS41435 and SEEM5327_RS41440. MetaNetX MNXR82977.
- Dihydrolipolprotein + Nicotinamide adenine dinucleotide → proton + Lipoylprotein + Nicotinamide adenine dinucleotide - reduced in the cytosol. glycine-cleavage complex (EC 1.8.1.4), encoded by (SEEM5327_RS41440 and SEEM5327_RS41445) or (SEEM5327_RS41440 and unknown genes. MetaNetX MNXR2572.
- L-serine + 5,6,7,8-Tetrahydrofolate ⇌ Glycine + Water + 5,10-Methylenetetrahydrofolate in the cytosol. Glycine Hydroxymethyltransferase, Reversible (EC 2.1.2.1), encoded by 882862.3.1238.peg. Rhea 15484; KEGG R00945; MetaNetX MNXR100142.
- Acetyl-CoA + Glycine → L-2-amino-3-oxobutanoic acid + Coenzyme A in the cytosol. glycine C-acetyltransferase irreversible, encoded by 882862.3.4249_4.peg.
- Nicotinamide adenine dinucleotide + L-threonine → L-2-amino-3-oxobutanoic acid + proton + Nicotinamide adenine dinucleotide - reduced in the cytosol. L-threonine dehydrogenase (EC 1.1.1.103), encoded by 882862.3.4250.peg. MetaNetX MNXR69968.
- L-threonine → 2-Oxobutanoate + Ammonium in the cytosol. L-Threonine Deaminase (EC 4.3.1.19), encoded by 882862.3.1075_2.peg or 882862.3.880_3.peg. KEGG R00996; MetaNetX MNXR104714.
- 3-phosphonatooxypyruvate(3-) + L-glutamate → 2-Oxoglutarate + O-Phospho-L-serine in the cytosol. Phosphoserine Transaminase (EC 2.6.1.52), encoded by 882862.3.3613_2.peg. Rhea 14332; KEGG R04173; MetaNetX MNXR103225.
- Water + O-Phospho-L-serine → hydrogenphosphate + L-serine in the cytosol. Phosphoserine Phosphatase (L-Serine) (EC 3.1.3.3), encoded by 882862.3.2384_4.peg or 882862.3.2385_4.peg or 882862.3.3153_4.peg. Rhea 21211; KEGG R00582; MetaNetX MNXR103260.
- D-serine → Ammonium + Pyruvate in the cytosol. d_Serine deaminase (EC 4.3.1.18), encoded by SEEM5327_RS43230. MetaNetX MNXR84189.

Genes: 882862.3.1590_2.peg, 882862.3.2970_2.peg, 882862.3.1998.peg, 882862.3.2408.peg, 882862.3.831.peg, SEEM5327_RS35340, SEEM5327_RS41445, SEEM5327_RS41435, SEEM5327_RS41440, 882862.3.1238.peg, 882862.3.4249_4.peg, 882862.3.2408_1.peg, 882862.3.831_1.peg, 882862.3.2409_6.peg, 882862.3.3613_2.peg, 882862.3.2384_4.peg, 882862.3.2385_4.peg, 882862.3.3153_4.peg, SEEM5327_RS43230, 882862.3.3576.peg, 882862.3.4250.peg, 882862.3.1075_2.peg, 882862.3.880_3.peg, 882862.3.2410.peg